ecHuman-GEM-integrated (HanhanXioyoge/ECOMAP): Reactions with no subsystem (part 2 of 100)
Organism: Homo sapiens
24260 reactions and 1890 genes.

- AMP + decanoyl-CoA + PPi -> ATP + CoA + decanoic acid in the cytosol. MAR00180_EXP_1 (EC 6.2.1.2), encoded by ACSM3.
- ATP + CoA + decanoic acid -> AMP + decanoyl-CoA + PPi in the cytosol. (reversible) (EC 6.2.1.2), encoded by ACSM3.
- AMP + decanoyl-CoA + PPi -> ATP + CoA + decanoic acid in the cytosol. MAR00180_EXP_2 (EC 6.2.1.2), encoded by ACSM2B.
- ATP + CoA + decanoic acid -> AMP + decanoyl-CoA + PPi in the cytosol. (reversible) (EC 6.2.1.2), encoded by ACSM2B.
- AMP + decanoyl-CoA + PPi -> ATP + CoA + decanoic acid in the cytosol. MAR00180_EXP_3 (EC 6.2.1.2), encoded by ACSM1.
- ATP + CoA + decanoic acid -> AMP + decanoyl-CoA + PPi in the cytosol. (reversible) (EC 6.2.1.2), encoded by ACSM1.
- AMP + decanoyl-CoA + PPi -> ATP + CoA + decanoic acid in the cytosol. MAR00180_EXP_4 (EC 6.2.1.2), encoded by ACSM5.
- ATP + CoA + decanoic acid -> AMP + decanoyl-CoA + PPi in the cytosol. (reversible) (EC 6.2.1.2), encoded by ACSM5.
- AMP + decanoyl-CoA + PPi -> ATP + CoA + decanoic acid in the cytosol. MAR00180_EXP_5 (EC 6.2.1.2), encoded by ACSM2A.
- ATP + CoA + decanoic acid -> AMP + decanoyl-CoA + PPi in the cytosol. (reversible) (EC 6.2.1.2), encoded by ACSM2A.
- AMP + decanoyl-CoA + PPi -> ATP + CoA + decanoic acid in the cytosol. MAR00180_EXP_6 (EC 6.2.1.2), encoded by ACSM4.
- ATP + CoA + decanoic acid -> AMP + decanoyl-CoA + PPi in the cytosol. (reversible) (EC 6.2.1.2), encoded by ACSM4.
- decanoyl-CoA + 3 H+ + malonyl-CoA + 2 NADPH -> CO2 + CoA + H2O + lauroyl-CoA + 2 NADP+ in the cytosol. Fatty-Acyl Coenzyme A Synthase (N-C12:0CoA) (EC 2.3.1.86), no gene assigned.
- AMP + lauroyl-CoA + PPi -> ATP + CoA + lauric acid in the cytosol. MAR00188_EXP_1 (EC 6.2.1.3), encoded by ACSL4.
- ATP + CoA + lauric acid -> AMP + lauroyl-CoA + PPi in the cytosol. (reversible) (EC 6.2.1.3), encoded by ACSL4.
- AMP + lauroyl-CoA + PPi -> ATP + CoA + lauric acid in the cytosol. MAR00188_EXP_2 (EC 6.2.1.3), encoded by ACSBG1.
- ATP + CoA + lauric acid -> AMP + lauroyl-CoA + PPi in the cytosol. (reversible) (EC 6.2.1.3), encoded by ACSBG1.
- AMP + lauroyl-CoA + PPi -> ATP + CoA + lauric acid in the cytosol. MAR00188_EXP_3 (EC 6.2.1.3), encoded by ACSL3.
- ATP + CoA + lauric acid -> AMP + lauroyl-CoA + PPi in the cytosol. (reversible) (EC 6.2.1.3), encoded by ACSL3.
- AMP + lauroyl-CoA + PPi -> ATP + CoA + lauric acid in the cytosol. MAR00188_EXP_4 (EC 6.2.1.3), encoded by ACSBG2.
- ATP + CoA + lauric acid -> AMP + lauroyl-CoA + PPi in the cytosol. (reversible) (EC 6.2.1.3), encoded by ACSBG2.
- AMP + lauroyl-CoA + PPi -> ATP + CoA + lauric acid in the cytosol. MAR00188_EXP_5 (EC 6.2.1.3), encoded by SLC27A2.
- ATP + CoA + lauric acid -> AMP + lauroyl-CoA + PPi in the cytosol. (reversible) (EC 6.2.1.3), encoded by SLC27A2.
- AMP + lauroyl-CoA + PPi -> ATP + CoA + lauric acid in the cytosol. MAR00188_EXP_6 (EC 6.2.1.3), encoded by ACSL1.
- ATP + CoA + lauric acid -> AMP + lauroyl-CoA + PPi in the cytosol. (reversible) (EC 6.2.1.3), encoded by ACSL1.
- AMP + lauroyl-CoA + PPi -> ATP + CoA + lauric acid in the cytosol. MAR00188_EXP_7 (EC 6.2.1.3), encoded by ACSL6.
- ATP + CoA + lauric acid -> AMP + lauroyl-CoA + PPi in the cytosol. (reversible) (EC 6.2.1.3), encoded by ACSL6.
- AMP + lauroyl-CoA + PPi -> ATP + CoA + lauric acid in the cytosol. MAR00188_EXP_8 (EC 6.2.1.3), encoded by ACSL5.
- ATP + CoA + lauric acid -> AMP + lauroyl-CoA + PPi in the cytosol. (reversible) (EC 6.2.1.3), encoded by ACSL5.
- H2O + lauroyl-CoA -> CoA + H+ + lauric acid in the cytosol. MAR00189_EXP_1 (EC 3.1.2.2), encoded by ACOT7.
- H+ + lauric acid + NADPH + O2 -> 12-hydroxydodecanoic acid + H2O + NADP+ in the cytosol. MAR08036_EXP_1 (EC 1.14.15.3), encoded by CYP4A22.
- H+ + lauric acid + NADPH + O2 -> 12-hydroxydodecanoic acid + H2O + NADP+ in the cytosol. MAR08036_EXP_2 (EC 1.14.15.3), encoded by CYP4A11.
- 0.0004 (10Z)-heptadecenoic acid + 0.0004 (11Z,14Z)-eicosadienoic acid + 0.0004 (11Z,14Z,17Z)-eicosatrienoic acid + 0.0004 (13Z)-eicosenoic acid + 0.0004 (13Z)-octadecenoic acid + 0.0004 (13Z,16Z)-docosadienoic acid + 0.0038 (4Z,7Z,10Z,13Z,16Z)-DPA + 0.0004 (6Z,9Z)-octadecadienoic acid + 0.0004 (6Z,9Z,12Z,15Z,18Z)-TPA + 0.0004 (6Z,9Z,12Z,15Z,18Z,21Z)-THA + 0.0004 (7Z)-octadecenoic acid + 0.0004 (7Z)-tetradecenoic acid + 0.0004 (9E)-tetradecenoic acid + 0.0004 (9Z,12Z,15Z,18Z)-TTA + 0.0004 (9Z,12Z,15Z,18Z,21Z)-TPA + 0.0004 10,13,16,19-docosatetraenoic acid + 0.0004 10,13,16-docosatriynoic acid + 0.0004 12,15,18,21-tetracosatetraenoic acid + 0.0004 13,16,19-docosatrienoic acid + 0.0004 7-palmitoleic acid + 0.0004 8,11-eicosadienoic acid + 0.0004 9-eicosenoic acid + 0.0004 9-heptadecylenic acid + 0.0014 adrenic acid + 0.1083 arachidonate + 0.0004 behenic acid + 0.0004 cerotic acid + 0.0004 cis-cetoleic acid + 0.0004 cis-erucic acid + 0.0004 cis-gondoic acid + 0.025 cis-vaccenic acid + 0.0278 DHA + 0.0215 dihomo-gamma-linolenate + 0.0059 DPA + 0.0004 eicosanoate + 0.0004 elaidate + 0.0116 EPA + 0.0029 gamma-linolenate + 0.0004 heneicosanoic acid + 0.0004 lauric acid + 0.0004 lignocerate + 0.1915 linoleate + 0.0084 linolenate + 0.0004 margaric acid + 0.0004 mead acid + 0.0133 myristic acid + 0.0004 nervonic acid + 0.0004 nonadecylic acid + 0.1545 oleate + 0.0115 omega-3-arachidonic acid + 0.222 palmitate + 0.0219 palmitolate + 0.0004 pentadecylic acid + 0.0004 physeteric acid + 0.1498 stearate + 0.0025 stearidonic acid + 0.0004 tricosanoic acid + 0.0004 tridecylic acid + 0.0004 ximenic acid -> fatty acid pool in the cytosol. Fatty acid pool formation and breakdown (reversible), no gene assigned.
- sphinganine + fatty acid pool -> dihydroceramide pool + H2O in the cytosol. N-acylsphingosine amidohydrolase (reversible) (EC 3.5.1.23), encoded by ACER3.
- dihydroceramide pool + H2O -> sphinganine + fatty acid pool in the cytosol. N-acylsphingosine amidohydrolase (EC 3.5.1.23), encoded by ACER3.
- ATP + sphinganine -> ADP + H+ + sphinganine-1-phosphate in the cytosol. ATP:sphinganine 1-phosphotransferase (EC 2.7.1.91), encoded by SPHK2.
- H2O + sphinganine-1-phosphate -> Pi + sphinganine in the cytosol. 3-sn-phosphatidate phosphohydrolase (EC 3.1.3.4), encoded by PLPP1.
- ATP + sphinganine -> ADP + H+ + sphinganine-1-phosphate in the cytosol. ATP:sphinganine 1-phosphotransferase (EC 2.7.1.91), encoded by DBP.
- H2O + sphinganine-1-phosphate -> Pi + sphinganine in the cytosol. 3-sn-phosphatidate phosphohydrolase (EC 3.1.3.4), encoded by LPIN2.
- ATP + sphinganine -> ADP + H+ + sphinganine-1-phosphate in the cytosol. ATP:sphinganine 1-phosphotransferase (EC 2.7.1.91), encoded by SPHK1.
- H2O + sphinganine-1-phosphate -> Pi + sphinganine in the cytosol. 3-sn-phosphatidate phosphohydrolase (EC 3.1.3.4), encoded by LPIN3.
- sphinganine + acyl-CoA pool -> CoA + dihydroceramide pool + H+ in the cytosol. MAR00750_EXP_1 (EC 2.3.1.24), encoded by CERS4.
- dihydroceramide pool + H2O -> sphinganine + fatty acid pool in the cytosol. N-acylsphingosine amidohydrolase (EC 3.5.1.23), encoded by ASAH1.
- sphinganine + acyl-CoA pool -> CoA + dihydroceramide pool + H+ in the cytosol. MAR00750_EXP_2 (EC 2.3.1.24), encoded by CERS5.
- dihydroceramide pool + H2O -> sphinganine + fatty acid pool in the cytosol. N-acylsphingosine amidohydrolase (EC 3.5.1.23), encoded by ACER1.
- sphinganine + acyl-CoA pool -> CoA + dihydroceramide pool + H+ in the cytosol. MAR00750_EXP_3 (EC 2.3.1.24), encoded by CERS2.
- dihydroceramide pool + H2O -> sphinganine + fatty acid pool in the cytosol. N-acylsphingosine amidohydrolase (EC 3.5.1.23), encoded by ACER2.
- sphinganine + acyl-CoA pool -> CoA + dihydroceramide pool + H+ in the cytosol. MAR00750_EXP_4 (EC 2.3.1.24), encoded by CERS3.
- dihydroceramide pool + H2O -> sphinganine + fatty acid pool in the cytosol. N-acylsphingosine amidohydrolase (EC 3.5.1.23), encoded by ASAH2.
- sphinganine + acyl-CoA pool -> CoA + dihydroceramide pool + H+ in the cytosol. MAR00750_EXP_5 (EC 2.3.1.24), encoded by CERS6.
- dihydroceramide pool + H+ + NADPH + O2 -> ceramide pool + 2 H2O + NADP+ in the cytosol. MAR00754_EXP_1 (EC 1.14.-.-), encoded by DEGS1.
- ceramide pool + PC-LD pool -> 1,2-diacylglycerol-LD-PC pool + SM pool in the cytosol. ceramide:phosphatidylcholine cholinephosphotransferase (EC 2.7.8.27), encoded by SGMS2.
- 1,2-diacylglycerol-LD-PC pool + H2O -> 1-acylglycerol-LD-PC pool + H+ + fatty acid pool in the cytosol. 1,2-diacyl-sn-glycerol acylhydrolase (EC 3.1.1.3), encoded by PNPLA4.
- 1-acylglycerol-LD-PC pool + ATP -> ADP + H+ + 1-acylglycerol-3P pool in the cytosol. ATP:acylglycerol 3-phosphotransferase (EC 2.7.1.94), encoded by AGK.
- 1-acylglycerol-3P pool + acyl-CoA pool -> CoA + phosphatidate-LD-PC pool in the cytosol. acyl-CoA:1-acyl-sn-glycerol-3-phosphate 2-O-acyltransferase (EC 2.3.1.51), encoded by AGPAT4.
- H2O + phosphatidate-LD-PC pool -> 1,2-diacylglycerol-LD-PC pool + Pi in the cytosol. 1,2-diacyl-sn-glycerol 3-phosphate phosphohydrolase (EC 3.1.3.4), encoded by PLPP3.
- 1,2-diacylglycerol-LD-PC pool + H2O -> 1-acylglycerol-LD-PC pool + H+ + fatty acid pool in the cytosol. 1,2-diacyl-sn-glycerol acylhydrolase (EC 3.1.1.3), encoded by PNLIP.
- 1-acylglycerol-LD-PC pool + H2O -> glycerol + H+ + fatty acid pool in the cytosol. 1-acylglycerol acylhydrolase (EC 3.1.1.23), encoded by MGLL.
- ATP + glycerol -> ADP + H+ + sn-glycerol-3-phosphate in the cytosol. ATP:glycerol 3-phosphotransferase (EC 2.7.1.30), encoded by GK2.
- lauroyl-CoA + sn-glycerol-3-phosphate -> 1-acylglycerol-3P-laur + CoA in the cytosol. MAR00486_EXP_2 (EC 2.3.1.15), encoded by GPAT3.
- lauroyl-CoA + sn-glycerol-3-phosphate -> 1-acylglycerol-3P-laur + CoA in the cytosol. MAR00486_EXP_3 (EC 2.3.1.15), encoded by GPAT4.
- lauroyl-CoA + sn-glycerol-3-phosphate -> 1-acylglycerol-3P-laur + CoA in the cytosol. MAR00486_EXP_4 (EC 2.3.1.15), encoded by GPAT2.
- sn-glycerol-3-phosphate + tridecanoyl-CoA -> 1-acylglycerol-3P-tridec + CoA in the cytosol. MAR00487_EXP_1 (EC 2.3.1.15), encoded by GPAM.
- sn-glycerol-3-phosphate + tridecanoyl-CoA -> 1-acylglycerol-3P-tridec + CoA in the cytosol. MAR00487_EXP_2 (EC 2.3.1.15), encoded by GPAT3.
- sn-glycerol-3-phosphate + tridecanoyl-CoA -> 1-acylglycerol-3P-tridec + CoA in the cytosol. MAR00487_EXP_3 (EC 2.3.1.15), encoded by GPAT4.
- sn-glycerol-3-phosphate + tridecanoyl-CoA -> 1-acylglycerol-3P-tridec + CoA in the cytosol. MAR00487_EXP_4 (EC 2.3.1.15), encoded by GPAT2.
- myristoyl-CoA + sn-glycerol-3-phosphate -> 1-acylglycerol-3P-myrist + CoA in the cytosol. MAR00488_EXP_1 (EC 2.3.1.15), encoded by GPAM.
- myristoyl-CoA + sn-glycerol-3-phosphate -> 1-acylglycerol-3P-myrist + CoA in the cytosol. MAR00488_EXP_2 (EC 2.3.1.15), encoded by GPAT3.
- myristoyl-CoA + sn-glycerol-3-phosphate -> 1-acylglycerol-3P-myrist + CoA in the cytosol. MAR00488_EXP_3 (EC 2.3.1.15), encoded by GPAT4.
- myristoyl-CoA + sn-glycerol-3-phosphate -> 1-acylglycerol-3P-myrist + CoA in the cytosol. MAR00488_EXP_4 (EC 2.3.1.15), encoded by GPAT2.
- (9E)-tetradecenoyl-CoA + sn-glycerol-3-phosphate -> 1-acylglycerol-3P-9-tetrade + CoA in the cytosol. MAR00489_EXP_1 (EC 2.3.1.15), encoded by GPAM.
- (9E)-tetradecenoyl-CoA + sn-glycerol-3-phosphate -> 1-acylglycerol-3P-9-tetrade + CoA in the cytosol. MAR00489_EXP_2 (EC 2.3.1.15), encoded by GPAT3.
- (9E)-tetradecenoyl-CoA + sn-glycerol-3-phosphate -> 1-acylglycerol-3P-9-tetrade + CoA in the cytosol. MAR00489_EXP_3 (EC 2.3.1.15), encoded by GPAT4.
- (9E)-tetradecenoyl-CoA + sn-glycerol-3-phosphate -> 1-acylglycerol-3P-9-tetrade + CoA in the cytosol. MAR00489_EXP_4 (EC 2.3.1.15), encoded by GPAT2.
- (7Z)-tetradecenoyl-CoA + sn-glycerol-3-phosphate -> 1-acylglycerol-3P-7-tetrade + CoA in the cytosol. MAR00490_EXP_1 (EC 2.3.1.15), encoded by GPAM.
- (7Z)-tetradecenoyl-CoA + sn-glycerol-3-phosphate -> 1-acylglycerol-3P-7-tetrade + CoA in the cytosol. MAR00490_EXP_2 (EC 2.3.1.15), encoded by GPAT3.
- (7Z)-tetradecenoyl-CoA + sn-glycerol-3-phosphate -> 1-acylglycerol-3P-7-tetrade + CoA in the cytosol. MAR00490_EXP_3 (EC 2.3.1.15), encoded by GPAT4.
- (7Z)-tetradecenoyl-CoA + sn-glycerol-3-phosphate -> 1-acylglycerol-3P-7-tetrade + CoA in the cytosol. MAR00490_EXP_4 (EC 2.3.1.15), encoded by GPAT2.
- 5-tetradecenoyl-CoA + sn-glycerol-3-phosphate -> 1-acylglycerol-3P-5-tetrade + CoA in the cytosol. MAR00491_EXP_1 (EC 2.3.1.15), encoded by GPAM.
- 5-tetradecenoyl-CoA + sn-glycerol-3-phosphate -> 1-acylglycerol-3P-5-tetrade + CoA in the cytosol. MAR00491_EXP_2 (EC 2.3.1.15), encoded by GPAT3.
- 5-tetradecenoyl-CoA + sn-glycerol-3-phosphate -> 1-acylglycerol-3P-5-tetrade + CoA in the cytosol. MAR00491_EXP_3 (EC 2.3.1.15), encoded by GPAT4.
- 5-tetradecenoyl-CoA + sn-glycerol-3-phosphate -> 1-acylglycerol-3P-5-tetrade + CoA in the cytosol. MAR00491_EXP_4 (EC 2.3.1.15), encoded by GPAT2.
- pentadecanoyl-CoA + sn-glycerol-3-phosphate -> 1-acylglycerol-3P-pentade + CoA in the cytosol. MAR00492_EXP_1 (EC 2.3.1.15), encoded by GPAM.
- pentadecanoyl-CoA + sn-glycerol-3-phosphate -> 1-acylglycerol-3P-pentade + CoA in the cytosol. MAR00492_EXP_2 (EC 2.3.1.15), encoded by GPAT3.
- pentadecanoyl-CoA + sn-glycerol-3-phosphate -> 1-acylglycerol-3P-pentade + CoA in the cytosol. MAR00492_EXP_3 (EC 2.3.1.15), encoded by GPAT4.
- pentadecanoyl-CoA + sn-glycerol-3-phosphate -> 1-acylglycerol-3P-pentade + CoA in the cytosol. MAR00492_EXP_4 (EC 2.3.1.15), encoded by GPAT2.
- palmitoyl-CoA + sn-glycerol-3-phosphate -> 1-acylglycerol-3P-palm + CoA in the cytosol. MAR00493_EXP_1 (EC 2.3.1.15), encoded by GPAM.
- palmitoyl-CoA + sn-glycerol-3-phosphate -> 1-acylglycerol-3P-palm + CoA in the cytosol. MAR00493_EXP_2 (EC 2.3.1.15), encoded by GPAT3.
- palmitoyl-CoA + sn-glycerol-3-phosphate -> 1-acylglycerol-3P-palm + CoA in the cytosol. MAR00493_EXP_3 (EC 2.3.1.15), encoded by GPAT4.
- palmitoyl-CoA + sn-glycerol-3-phosphate -> 1-acylglycerol-3P-palm + CoA in the cytosol. MAR00493_EXP_4 (EC 2.3.1.15), encoded by GPAT2.
- palmitoleoyl-CoA + sn-glycerol-3-phosphate -> 1-acylglycerol-3P-palmn + CoA in the cytosol. MAR00494_EXP_1 (EC 2.3.1.15), encoded by GPAM.
- palmitoleoyl-CoA + sn-glycerol-3-phosphate -> 1-acylglycerol-3P-palmn + CoA in the cytosol. MAR00494_EXP_2 (EC 2.3.1.15), encoded by GPAT3.
- palmitoleoyl-CoA + sn-glycerol-3-phosphate -> 1-acylglycerol-3P-palmn + CoA in the cytosol. MAR00494_EXP_3 (EC 2.3.1.15), encoded by GPAT4.
- palmitoleoyl-CoA + sn-glycerol-3-phosphate -> 1-acylglycerol-3P-palmn + CoA in the cytosol. MAR00494_EXP_4 (EC 2.3.1.15), encoded by GPAT2.
- 7-hexadecenoyl-CoA + sn-glycerol-3-phosphate -> 1-acylglycerol-3P-7-hexade + CoA in the cytosol. MAR00495_EXP_1 (EC 2.3.1.15), encoded by GPAM.
- 7-hexadecenoyl-CoA + sn-glycerol-3-phosphate -> 1-acylglycerol-3P-7-hexade + CoA in the cytosol. MAR00495_EXP_2 (EC 2.3.1.15), encoded by GPAT3.
- 7-hexadecenoyl-CoA + sn-glycerol-3-phosphate -> 1-acylglycerol-3P-7-hexade + CoA in the cytosol. MAR00495_EXP_3 (EC 2.3.1.15), encoded by GPAT4.
- 7-hexadecenoyl-CoA + sn-glycerol-3-phosphate -> 1-acylglycerol-3P-7-hexade + CoA in the cytosol. MAR00495_EXP_4 (EC 2.3.1.15), encoded by GPAT2.
- heptadecanoyl-CoA + sn-glycerol-3-phosphate -> 1-acylglycerol-3P-heptade + CoA in the cytosol. MAR00496_EXP_1 (EC 2.3.1.15), encoded by GPAM.
- heptadecanoyl-CoA + sn-glycerol-3-phosphate -> 1-acylglycerol-3P-heptade + CoA in the cytosol. MAR00496_EXP_2 (EC 2.3.1.15), encoded by GPAT3.
- heptadecanoyl-CoA + sn-glycerol-3-phosphate -> 1-acylglycerol-3P-heptade + CoA in the cytosol. MAR00496_EXP_3 (EC 2.3.1.15), encoded by GPAT4.
- heptadecanoyl-CoA + sn-glycerol-3-phosphate -> 1-acylglycerol-3P-heptade + CoA in the cytosol. MAR00496_EXP_4 (EC 2.3.1.15), encoded by GPAT2.
- (10Z)-heptadecenoyl-CoA + sn-glycerol-3-phosphate -> 1-acylglycerol-3P-10-heptade + CoA in the cytosol. MAR00497_EXP_1 (EC 2.3.1.15), encoded by GPAM.
- (10Z)-heptadecenoyl-CoA + sn-glycerol-3-phosphate -> 1-acylglycerol-3P-10-heptade + CoA in the cytosol. MAR00497_EXP_2 (EC 2.3.1.15), encoded by GPAT3.
- (10Z)-heptadecenoyl-CoA + sn-glycerol-3-phosphate -> 1-acylglycerol-3P-10-heptade + CoA in the cytosol. MAR00497_EXP_3 (EC 2.3.1.15), encoded by GPAT4.
- (10Z)-heptadecenoyl-CoA + sn-glycerol-3-phosphate -> 1-acylglycerol-3P-10-heptade + CoA in the cytosol. MAR00497_EXP_4 (EC 2.3.1.15), encoded by GPAT2.
- 9-heptadecenoyl-CoA + sn-glycerol-3-phosphate -> 1-acylglycerol-3P-9-heptade + CoA in the cytosol. MAR00498_EXP_1 (EC 2.3.1.15), encoded by GPAM.
- 9-heptadecenoyl-CoA + sn-glycerol-3-phosphate -> 1-acylglycerol-3P-9-heptade + CoA in the cytosol. MAR00498_EXP_2 (EC 2.3.1.15), encoded by GPAT3.
- 9-heptadecenoyl-CoA + sn-glycerol-3-phosphate -> 1-acylglycerol-3P-9-heptade + CoA in the cytosol. MAR00498_EXP_3 (EC 2.3.1.15), encoded by GPAT4.
- ATP + glycerol -> ADP + H+ + sn-glycerol-3-phosphate in the cytosol. ATP:glycerol 3-phosphotransferase (EC 2.7.1.30), encoded by GK.
- 9-heptadecenoyl-CoA + sn-glycerol-3-phosphate -> 1-acylglycerol-3P-9-heptade + CoA in the cytosol. MAR00498_EXP_4 (EC 2.3.1.15), encoded by GPAT2.
- sn-glycerol-3-phosphate + stearoyl-CoA -> 1-acylglycerol-3P-stea + CoA in the cytosol. MAR00499_EXP_1 (EC 2.3.1.15), encoded by GPAM.
- sn-glycerol-3-phosphate + stearoyl-CoA -> 1-acylglycerol-3P-stea + CoA in the cytosol. MAR00499_EXP_2 (EC 2.3.1.15), encoded by GPAT3.
- sn-glycerol-3-phosphate + stearoyl-CoA -> 1-acylglycerol-3P-stea + CoA in the cytosol. MAR00499_EXP_3 (EC 2.3.1.15), encoded by GPAT4.
- sn-glycerol-3-phosphate + stearoyl-CoA -> 1-acylglycerol-3P-stea + CoA in the cytosol. MAR00499_EXP_4 (EC 2.3.1.15), encoded by GPAT2.
- (13Z)-octadecenoyl-CoA + sn-glycerol-3-phosphate -> 1-acylglycerol-3P-13-octade + CoA in the cytosol. MAR00500_EXP_1 (EC 2.3.1.15), encoded by GPAM.
- (13Z)-octadecenoyl-CoA + sn-glycerol-3-phosphate -> 1-acylglycerol-3P-13-octade + CoA in the cytosol. MAR00500_EXP_2 (EC 2.3.1.15), encoded by GPAT3.
- (13Z)-octadecenoyl-CoA + sn-glycerol-3-phosphate -> 1-acylglycerol-3P-13-octade + CoA in the cytosol. MAR00500_EXP_3 (EC 2.3.1.15), encoded by GPAT4.
- (13Z)-octadecenoyl-CoA + sn-glycerol-3-phosphate -> 1-acylglycerol-3P-13-octade + CoA in the cytosol. MAR00500_EXP_4 (EC 2.3.1.15), encoded by GPAT2.
- cis-vaccenoyl-CoA + sn-glycerol-3-phosphate -> 1-acylglycerol-3P-cis-vac + CoA in the cytosol. MAR00501_EXP_1 (EC 2.3.1.15), encoded by GPAM.
- cis-vaccenoyl-CoA + sn-glycerol-3-phosphate -> 1-acylglycerol-3P-cis-vac + CoA in the cytosol. MAR00501_EXP_2 (EC 2.3.1.15), encoded by GPAT3.
- cis-vaccenoyl-CoA + sn-glycerol-3-phosphate -> 1-acylglycerol-3P-cis-vac + CoA in the cytosol. MAR00501_EXP_3 (EC 2.3.1.15), encoded by GPAT4.
- cis-vaccenoyl-CoA + sn-glycerol-3-phosphate -> 1-acylglycerol-3P-cis-vac + CoA in the cytosol. MAR00501_EXP_4 (EC 2.3.1.15), encoded by GPAT2.
- oleoyl-CoA + sn-glycerol-3-phosphate -> 1-acylglycerol-3P-ol + CoA in the cytosol. MAR00502_EXP_1 (EC 2.3.1.15), encoded by GPAM.
- oleoyl-CoA + sn-glycerol-3-phosphate -> 1-acylglycerol-3P-ol + CoA in the cytosol. MAR00502_EXP_2 (EC 2.3.1.15), encoded by GPAT3.
- oleoyl-CoA + sn-glycerol-3-phosphate -> 1-acylglycerol-3P-ol + CoA in the cytosol. MAR00502_EXP_3 (EC 2.3.1.15), encoded by GPAT4.
- oleoyl-CoA + sn-glycerol-3-phosphate -> 1-acylglycerol-3P-ol + CoA in the cytosol. MAR00502_EXP_4 (EC 2.3.1.15), encoded by GPAT2.
- (9E)-octadecenoyl-CoA + sn-glycerol-3-phosphate -> 1-acylglycerol-3P-9-octade + CoA in the cytosol. MAR00503_EXP_1 (EC 2.3.1.15), encoded by GPAM.
- (9E)-octadecenoyl-CoA + sn-glycerol-3-phosphate -> 1-acylglycerol-3P-9-octade + CoA in the cytosol. MAR00503_EXP_2 (EC 2.3.1.15), encoded by GPAT3.
- (9E)-octadecenoyl-CoA + sn-glycerol-3-phosphate -> 1-acylglycerol-3P-9-octade + CoA in the cytosol. MAR00503_EXP_3 (EC 2.3.1.15), encoded by GPAT4.
- (9E)-octadecenoyl-CoA + sn-glycerol-3-phosphate -> 1-acylglycerol-3P-9-octade + CoA in the cytosol. MAR00503_EXP_4 (EC 2.3.1.15), encoded by GPAT2.
- (7Z)-octadecenoyl-CoA + sn-glycerol-3-phosphate -> 1-acylglycerol-3P-7-octade + CoA in the cytosol. MAR00504_EXP_1 (EC 2.3.1.15), encoded by GPAM.
- (7Z)-octadecenoyl-CoA + sn-glycerol-3-phosphate -> 1-acylglycerol-3P-7-octade + CoA in the cytosol. MAR00504_EXP_2 (EC 2.3.1.15), encoded by GPAT3.
- (7Z)-octadecenoyl-CoA + sn-glycerol-3-phosphate -> 1-acylglycerol-3P-7-octade + CoA in the cytosol. MAR00504_EXP_3 (EC 2.3.1.15), encoded by GPAT4.
- (7Z)-octadecenoyl-CoA + sn-glycerol-3-phosphate -> 1-acylglycerol-3P-7-octade + CoA in the cytosol. MAR00504_EXP_4 (EC 2.3.1.15), encoded by GPAT2.
- (6Z,9Z)-octadecadienoyl-CoA + sn-glycerol-3-phosphate -> 1-acylglycerol-3P-6,9-octa + CoA in the cytosol. MAR00505_EXP_1 (EC 2.3.1.15), encoded by GPAM.
- (6Z,9Z)-octadecadienoyl-CoA + sn-glycerol-3-phosphate -> 1-acylglycerol-3P-6,9-octa + CoA in the cytosol. MAR00505_EXP_2 (EC 2.3.1.15), encoded by GPAT3.
- (6Z,9Z)-octadecadienoyl-CoA + sn-glycerol-3-phosphate -> 1-acylglycerol-3P-6,9-octa + CoA in the cytosol. MAR00505_EXP_3 (EC 2.3.1.15), encoded by GPAT4.
- (6Z,9Z)-octadecadienoyl-CoA + sn-glycerol-3-phosphate -> 1-acylglycerol-3P-6,9-octa + CoA in the cytosol. MAR00505_EXP_4 (EC 2.3.1.15), encoded by GPAT2.
- nonadecanoyl-CoA + sn-glycerol-3-phosphate -> 1-acylglycerol-3P-nanode + CoA in the cytosol. MAR00506_EXP_1 (EC 2.3.1.15), encoded by GPAM.
- nonadecanoyl-CoA + sn-glycerol-3-phosphate -> 1-acylglycerol-3P-nanode + CoA in the cytosol. MAR00506_EXP_2 (EC 2.3.1.15), encoded by GPAT3.
- nonadecanoyl-CoA + sn-glycerol-3-phosphate -> 1-acylglycerol-3P-nanode + CoA in the cytosol. MAR00506_EXP_3 (EC 2.3.1.15), encoded by GPAT4.
- nonadecanoyl-CoA + sn-glycerol-3-phosphate -> 1-acylglycerol-3P-nanode + CoA in the cytosol. MAR00506_EXP_4 (EC 2.3.1.15), encoded by GPAT2.
- eicosanoyl-CoA + sn-glycerol-3-phosphate -> 1-acylglycerol-3P-eico + CoA in the cytosol. MAR00507_EXP_1 (EC 2.3.1.15), encoded by GPAM.
- eicosanoyl-CoA + sn-glycerol-3-phosphate -> 1-acylglycerol-3P-eico + CoA in the cytosol. MAR00507_EXP_2 (EC 2.3.1.15), encoded by GPAT3.
- eicosanoyl-CoA + sn-glycerol-3-phosphate -> 1-acylglycerol-3P-eico + CoA in the cytosol. MAR00507_EXP_3 (EC 2.3.1.15), encoded by GPAT4.
- eicosanoyl-CoA + sn-glycerol-3-phosphate -> 1-acylglycerol-3P-eico + CoA in the cytosol. MAR00507_EXP_4 (EC 2.3.1.15), encoded by GPAT2.
- (13Z)-eicosenoyl-CoA + sn-glycerol-3-phosphate -> 1-acylglycerol-3P-13-eicose + CoA in the cytosol. MAR00508_EXP_1 (EC 2.3.1.15), encoded by GPAM.
- (13Z)-eicosenoyl-CoA + sn-glycerol-3-phosphate -> 1-acylglycerol-3P-13-eicose + CoA in the cytosol. MAR00508_EXP_2 (EC 2.3.1.15), encoded by GPAT3.
- (13Z)-eicosenoyl-CoA + sn-glycerol-3-phosphate -> 1-acylglycerol-3P-13-eicose + CoA in the cytosol. MAR00508_EXP_3 (EC 2.3.1.15), encoded by GPAT4.
- (13Z)-eicosenoyl-CoA + sn-glycerol-3-phosphate -> 1-acylglycerol-3P-13-eicose + CoA in the cytosol. MAR00508_EXP_4 (EC 2.3.1.15), encoded by GPAT2.
- (11Z)-eicosenoyl-CoA + sn-glycerol-3-phosphate -> 1-acylglycerol-3P-11-eico + CoA in the cytosol. MAR00509_EXP_1 (EC 2.3.1.15), encoded by GPAM.
- (11Z)-eicosenoyl-CoA + sn-glycerol-3-phosphate -> 1-acylglycerol-3P-11-eico + CoA in the cytosol. MAR00509_EXP_2 (EC 2.3.1.15), encoded by GPAT3.
- (11Z)-eicosenoyl-CoA + sn-glycerol-3-phosphate -> 1-acylglycerol-3P-11-eico + CoA in the cytosol. MAR00509_EXP_3 (EC 2.3.1.15), encoded by GPAT4.
- (11Z)-eicosenoyl-CoA + sn-glycerol-3-phosphate -> 1-acylglycerol-3P-11-eico + CoA in the cytosol. MAR00509_EXP_4 (EC 2.3.1.15), encoded by GPAT2.
- 9-eicosenoyl-CoA + sn-glycerol-3-phosphate -> 1-acylglycerol-3P-9-eicose + CoA in the cytosol. MAR00510_EXP_1 (EC 2.3.1.15), encoded by GPAM.
- 9-eicosenoyl-CoA + sn-glycerol-3-phosphate -> 1-acylglycerol-3P-9-eicose + CoA in the cytosol. MAR00510_EXP_2 (EC 2.3.1.15), encoded by GPAT3.
- 9-eicosenoyl-CoA + sn-glycerol-3-phosphate -> 1-acylglycerol-3P-9-eicose + CoA in the cytosol. MAR00510_EXP_3 (EC 2.3.1.15), encoded by GPAT4.
- 9-eicosenoyl-CoA + sn-glycerol-3-phosphate -> 1-acylglycerol-3P-9-eicose + CoA in the cytosol. MAR00510_EXP_4 (EC 2.3.1.15), encoded by GPAT2.
- (8Z,11Z)-eicosadienoyl-CoA + sn-glycerol-3-phosphate -> 1-acylglycerol-3P-8,11-eico + CoA in the cytosol. MAR00511_EXP_1 (EC 2.3.1.15), encoded by GPAM.
- ATP + glycerol -> ADP + H+ + sn-glycerol-3-phosphate in the cytosol. ATP:glycerol 3-phosphotransferase (EC 2.7.1.30), encoded by GK3.
- (8Z,11Z)-eicosadienoyl-CoA + sn-glycerol-3-phosphate -> 1-acylglycerol-3P-8,11-eico + CoA in the cytosol. MAR00511_EXP_2 (EC 2.3.1.15), encoded by GPAT3.
- (8Z,11Z)-eicosadienoyl-CoA + sn-glycerol-3-phosphate -> 1-acylglycerol-3P-8,11-eico + CoA in the cytosol. MAR00511_EXP_3 (EC 2.3.1.15), encoded by GPAT4.
- (8Z,11Z)-eicosadienoyl-CoA + sn-glycerol-3-phosphate -> 1-acylglycerol-3P-8,11-eico + CoA in the cytosol. MAR00511_EXP_4 (EC 2.3.1.15), encoded by GPAT2.
- (5Z,8Z,11Z)-eicosatrienoyl-CoA + sn-glycerol-3-phosphate -> 1-acylglycerol-3P-5,8,11-eico + CoA in the cytosol. MAR00512_EXP_1 (EC 2.3.1.15), encoded by GPAM.
- (5Z,8Z,11Z)-eicosatrienoyl-CoA + sn-glycerol-3-phosphate -> 1-acylglycerol-3P-5,8,11-eico + CoA in the cytosol. MAR00512_EXP_2 (EC 2.3.1.15), encoded by GPAT3.
- (5Z,8Z,11Z)-eicosatrienoyl-CoA + sn-glycerol-3-phosphate -> 1-acylglycerol-3P-5,8,11-eico + CoA in the cytosol. MAR00512_EXP_3 (EC 2.3.1.15), encoded by GPAT4.
- (5Z,8Z,11Z)-eicosatrienoyl-CoA + sn-glycerol-3-phosphate -> 1-acylglycerol-3P-5,8,11-eico + CoA in the cytosol. MAR00512_EXP_4 (EC 2.3.1.15), encoded by GPAT2.
- heneicosanoyl-CoA + sn-glycerol-3-phosphate -> 1-acylglycerol-3P-heneico + CoA in the cytosol. MAR00513_EXP_1 (EC 2.3.1.15), encoded by GPAM.
- heneicosanoyl-CoA + sn-glycerol-3-phosphate -> 1-acylglycerol-3P-heneico + CoA in the cytosol. MAR00513_EXP_2 (EC 2.3.1.15), encoded by GPAT3.
- heneicosanoyl-CoA + sn-glycerol-3-phosphate -> 1-acylglycerol-3P-heneico + CoA in the cytosol. MAR00513_EXP_3 (EC 2.3.1.15), encoded by GPAT4.
- heneicosanoyl-CoA + sn-glycerol-3-phosphate -> 1-acylglycerol-3P-heneico + CoA in the cytosol. MAR00513_EXP_4 (EC 2.3.1.15), encoded by GPAT2.
- docosanoyl-CoA + sn-glycerol-3-phosphate -> 1-acylglycerol-3P-docosa + CoA in the cytosol. MAR00514_EXP_1 (EC 2.3.1.15), encoded by GPAM.
- docosanoyl-CoA + sn-glycerol-3-phosphate -> 1-acylglycerol-3P-docosa + CoA in the cytosol. MAR00514_EXP_2 (EC 2.3.1.15), encoded by GPAT3.
- docosanoyl-CoA + sn-glycerol-3-phosphate -> 1-acylglycerol-3P-docosa + CoA in the cytosol. MAR00514_EXP_3 (EC 2.3.1.15), encoded by GPAT4.
- docosanoyl-CoA + sn-glycerol-3-phosphate -> 1-acylglycerol-3P-docosa + CoA in the cytosol. MAR00514_EXP_4 (EC 2.3.1.15), encoded by GPAT2.
- (13Z)-docosenoyl-CoA + sn-glycerol-3-phosphate -> 1-acylglycerol-3P-13-docose + CoA in the cytosol. MAR00515_EXP_1 (EC 2.3.1.15), encoded by GPAM.
- (13Z)-docosenoyl-CoA + sn-glycerol-3-phosphate -> 1-acylglycerol-3P-13-docose + CoA in the cytosol. MAR00515_EXP_2 (EC 2.3.1.15), encoded by GPAT3.
- (13Z)-docosenoyl-CoA + sn-glycerol-3-phosphate -> 1-acylglycerol-3P-13-docose + CoA in the cytosol. MAR00515_EXP_3 (EC 2.3.1.15), encoded by GPAT4.
- (13Z)-docosenoyl-CoA + sn-glycerol-3-phosphate -> 1-acylglycerol-3P-13-docose + CoA in the cytosol. MAR00515_EXP_4 (EC 2.3.1.15), encoded by GPAT2.
- (11Z)-docosenoyl-CoA + sn-glycerol-3-phosphate -> 1-acylglycerol-3P-11-docose + CoA in the cytosol. MAR00516_EXP_1 (EC 2.3.1.15), encoded by GPAM.
- (11Z)-docosenoyl-CoA + sn-glycerol-3-phosphate -> 1-acylglycerol-3P-11-docose + CoA in the cytosol. MAR00516_EXP_2 (EC 2.3.1.15), encoded by GPAT3.
- (11Z)-docosenoyl-CoA + sn-glycerol-3-phosphate -> 1-acylglycerol-3P-11-docose + CoA in the cytosol. MAR00516_EXP_3 (EC 2.3.1.15), encoded by GPAT4.
- (11Z)-docosenoyl-CoA + sn-glycerol-3-phosphate -> 1-acylglycerol-3P-11-docose + CoA in the cytosol. MAR00516_EXP_4 (EC 2.3.1.15), encoded by GPAT2.
- sn-glycerol-3-phosphate + tricosanoyl-CoA -> 1-acylglycerol-3P-trico + CoA in the cytosol. MAR00517_EXP_1 (EC 2.3.1.15), encoded by GPAM.
- sn-glycerol-3-phosphate + tricosanoyl-CoA -> 1-acylglycerol-3P-trico + CoA in the cytosol. MAR00517_EXP_2 (EC 2.3.1.15), encoded by GPAT3.
- sn-glycerol-3-phosphate + tricosanoyl-CoA -> 1-acylglycerol-3P-trico + CoA in the cytosol. MAR00517_EXP_3 (EC 2.3.1.15), encoded by GPAT4.
- sn-glycerol-3-phosphate + tricosanoyl-CoA -> 1-acylglycerol-3P-trico + CoA in the cytosol. MAR00517_EXP_4 (EC 2.3.1.15), encoded by GPAT2.
- sn-glycerol-3-phosphate + tetracosanoyl-CoA -> 1-acylglycerol-3P-tetraco + CoA in the cytosol. MAR00518_EXP_1 (EC 2.3.1.15), encoded by GPAM.
- sn-glycerol-3-phosphate + tetracosanoyl-CoA -> 1-acylglycerol-3P-tetraco + CoA in the cytosol. MAR00518_EXP_2 (EC 2.3.1.15), encoded by GPAT3.
- sn-glycerol-3-phosphate + tetracosanoyl-CoA -> 1-acylglycerol-3P-tetraco + CoA in the cytosol. MAR00518_EXP_3 (EC 2.3.1.15), encoded by GPAT4.
- sn-glycerol-3-phosphate + tetracosanoyl-CoA -> 1-acylglycerol-3P-tetraco + CoA in the cytosol. MAR00518_EXP_4 (EC 2.3.1.15), encoded by GPAT2.
- (15Z)-tetracosenoyl-CoA + sn-glycerol-3-phosphate -> 1-acylglycerol-3P-15-tetra + CoA in the cytosol. MAR00519_EXP_1 (EC 2.3.1.15), encoded by GPAM.
- (15Z)-tetracosenoyl-CoA + sn-glycerol-3-phosphate -> 1-acylglycerol-3P-15-tetra + CoA in the cytosol. MAR00519_EXP_2 (EC 2.3.1.15), encoded by GPAT3.
- (15Z)-tetracosenoyl-CoA + sn-glycerol-3-phosphate -> 1-acylglycerol-3P-15-tetra + CoA in the cytosol. MAR00519_EXP_3 (EC 2.3.1.15), encoded by GPAT4.
- (15Z)-tetracosenoyl-CoA + sn-glycerol-3-phosphate -> 1-acylglycerol-3P-15-tetra + CoA in the cytosol. MAR00519_EXP_4 (EC 2.3.1.15), encoded by GPAT2.
- hexacosanoyl-CoA + sn-glycerol-3-phosphate -> 1-acylglycerol-3P-hexacosa + CoA in the cytosol. MAR00520_EXP_1 (EC 2.3.1.15), encoded by GPAM.
- hexacosanoyl-CoA + sn-glycerol-3-phosphate -> 1-acylglycerol-3P-hexacosa + CoA in the cytosol. MAR00520_EXP_2 (EC 2.3.1.15), encoded by GPAT3.
- hexacosanoyl-CoA + sn-glycerol-3-phosphate -> 1-acylglycerol-3P-hexacosa + CoA in the cytosol. MAR00520_EXP_3 (EC 2.3.1.15), encoded by GPAT4.
- hexacosanoyl-CoA + sn-glycerol-3-phosphate -> 1-acylglycerol-3P-hexacosa + CoA in the cytosol. MAR00520_EXP_4 (EC 2.3.1.15), encoded by GPAT2.
- hexacosenoyl-CoA + sn-glycerol-3-phosphate -> 1-acylglycerol-3P-hexecose + CoA in the cytosol. MAR00521_EXP_1 (EC 2.3.1.15), encoded by GPAM.
- hexacosenoyl-CoA + sn-glycerol-3-phosphate -> 1-acylglycerol-3P-hexecose + CoA in the cytosol. MAR00521_EXP_2 (EC 2.3.1.15), encoded by GPAT3.
- hexacosenoyl-CoA + sn-glycerol-3-phosphate -> 1-acylglycerol-3P-hexecose + CoA in the cytosol. MAR00521_EXP_3 (EC 2.3.1.15), encoded by GPAT4.
- hexacosenoyl-CoA + sn-glycerol-3-phosphate -> 1-acylglycerol-3P-hexecose + CoA in the cytosol. MAR00521_EXP_4 (EC 2.3.1.15), encoded by GPAT2.
- linolenoyl-CoA + sn-glycerol-3-phosphate -> 1-acylglycerol-3P-linolen + CoA in the cytosol. MAR00522_EXP_1 (EC 2.3.1.15), encoded by GPAM.
- linolenoyl-CoA + sn-glycerol-3-phosphate -> 1-acylglycerol-3P-linolen + CoA in the cytosol. MAR00522_EXP_2 (EC 2.3.1.15), encoded by GPAT3.
- linolenoyl-CoA + sn-glycerol-3-phosphate -> 1-acylglycerol-3P-linolen + CoA in the cytosol. MAR00522_EXP_3 (EC 2.3.1.15), encoded by GPAT4.
- linolenoyl-CoA + sn-glycerol-3-phosphate -> 1-acylglycerol-3P-linolen + CoA in the cytosol. MAR00522_EXP_4 (EC 2.3.1.15), encoded by GPAT2.
- (6Z,9Z,12Z,15Z)-octadecatetraenoyl-CoA + sn-glycerol-3-phosphate -> 1-acylglycerol-3P-6,9,12,15-octa + CoA in the cytosol. MAR00523_EXP_1 (EC 2.3.1.15), encoded by GPAM.
- (6Z,9Z,12Z,15Z)-octadecatetraenoyl-CoA + sn-glycerol-3-phosphate -> 1-acylglycerol-3P-6,9,12,15-octa + CoA in the cytosol. MAR00523_EXP_2 (EC 2.3.1.15), encoded by GPAT3.
- (6Z,9Z,12Z,15Z)-octadecatetraenoyl-CoA + sn-glycerol-3-phosphate -> 1-acylglycerol-3P-6,9,12,15-octa + CoA in the cytosol. MAR00523_EXP_3 (EC 2.3.1.15), encoded by GPAT4.
- glycerol + NADP+ -> glyceraldehyde + H+ + NADPH in the cytosol. glycerol:NADP+ oxidoreductase (reversible) (EC 1.1.1.1, 1.1.1.2, 1.1.1.21, 1.1.1.72), encoded by AKR1B1.
- glyceraldehyde + H+ + NADPH -> glycerol + NADP+ in the cytosol. glycerol:NADP+ oxidoreductase (EC 1.1.1.1, 1.1.1.2, 1.1.1.21, 1.1.1.72), encoded by AKR1B1.
- glycerol + NADP+ -> glyceraldehyde + H+ + NADPH in the cytosol. glycerol:NADP+ oxidoreductase (reversible) (EC 1.1.1.1, 1.1.1.2, 1.1.1.21, 1.1.1.72), encoded by ADH1C.
- glyceraldehyde + H+ + NADPH -> glycerol + NADP+ in the cytosol. glycerol:NADP+ oxidoreductase (EC 1.1.1.1, 1.1.1.2, 1.1.1.21, 1.1.1.72), encoded by ADH1C.
- glycerol + NADP+ -> glyceraldehyde + H+ + NADPH in the cytosol. glycerol:NADP+ oxidoreductase (reversible) (EC 1.1.1.1, 1.1.1.2, 1.1.1.21, 1.1.1.72), encoded by AKR1A1.
- glyceraldehyde + H+ + NADPH -> glycerol + NADP+ in the cytosol. glycerol:NADP+ oxidoreductase (EC 1.1.1.1, 1.1.1.2, 1.1.1.21, 1.1.1.72), encoded by AKR1A1.
- glycerol + NADP+ -> glyceraldehyde + H+ + NADPH in the cytosol. glycerol:NADP+ oxidoreductase (reversible) (EC 1.1.1.1, 1.1.1.2, 1.1.1.21, 1.1.1.72), encoded by ADH6.
- glyceraldehyde + H+ + NADPH -> glycerol + NADP+ in the cytosol. glycerol:NADP+ oxidoreductase (EC 1.1.1.1, 1.1.1.2, 1.1.1.21, 1.1.1.72), encoded by ADH6.
- glycerol + NADP+ -> glyceraldehyde + H+ + NADPH in the cytosol. glycerol:NADP+ oxidoreductase (reversible) (EC 1.1.1.1, 1.1.1.2, 1.1.1.21, 1.1.1.72), encoded by ADH1A.
- glyceraldehyde + H+ + NADPH -> glycerol + NADP+ in the cytosol. glycerol:NADP+ oxidoreductase (EC 1.1.1.1, 1.1.1.2, 1.1.1.21, 1.1.1.72), encoded by ADH1A.
- glycerol + NADP+ -> glyceraldehyde + H+ + NADPH in the cytosol. glycerol:NADP+ oxidoreductase (reversible) (EC 1.1.1.1, 1.1.1.2, 1.1.1.21, 1.1.1.72), encoded by ADH7.
- glyceraldehyde + H+ + NADPH -> glycerol + NADP+ in the cytosol. glycerol:NADP+ oxidoreductase (EC 1.1.1.1, 1.1.1.2, 1.1.1.21, 1.1.1.72), encoded by ADH7.
- glycerol + NADP+ -> glyceraldehyde + H+ + NADPH in the cytosol. glycerol:NADP+ oxidoreductase (reversible) (EC 1.1.1.1, 1.1.1.2, 1.1.1.21, 1.1.1.72), encoded by ADH1B.
- glyceraldehyde + H+ + NADPH -> glycerol + NADP+ in the cytosol. glycerol:NADP+ oxidoreductase (EC 1.1.1.1, 1.1.1.2, 1.1.1.21, 1.1.1.72), encoded by ADH1B.
- glycerol + NADP+ -> glyceraldehyde + H+ + NADPH in the cytosol. glycerol:NADP+ oxidoreductase (reversible) (EC 1.1.1.1, 1.1.1.2, 1.1.1.21, 1.1.1.72), encoded by ADH5.
- glyceraldehyde + H+ + NADPH -> glycerol + NADP+ in the cytosol. glycerol:NADP+ oxidoreductase (EC 1.1.1.1, 1.1.1.2, 1.1.1.21, 1.1.1.72), encoded by ADH5.
- glycerol + NADP+ -> glyceraldehyde + H+ + NADPH in the cytosol. glycerol:NADP+ oxidoreductase (reversible) (EC 1.1.1.1, 1.1.1.2, 1.1.1.21, 1.1.1.72), encoded by AKR1B10.
- glyceraldehyde + H+ + NADPH -> glycerol + NADP+ in the cytosol. glycerol:NADP+ oxidoreductase (EC 1.1.1.1, 1.1.1.2, 1.1.1.21, 1.1.1.72), encoded by AKR1B10.
- glycerol + NADP+ -> glyceraldehyde + H+ + NADPH in the cytosol. glycerol:NADP+ oxidoreductase (reversible) (EC 1.1.1.1, 1.1.1.2, 1.1.1.21, 1.1.1.72), encoded by ADH4.
- glyceraldehyde + H+ + NADPH -> glycerol + NADP+ in the cytosol. glycerol:NADP+ oxidoreductase (EC 1.1.1.1, 1.1.1.2, 1.1.1.21, 1.1.1.72), encoded by ADH4.
- glycerol + H+ + prostaglandin E2 -> H2O + prostaglandin-PGE2-glyceryl ester in the cytosol. (reversible) (EC 3.1.-.-), no gene assigned.
- H2O + prostaglandin-PGE2-glyceryl ester -> glycerol + H+ + prostaglandin E2 in the cytosol. MAR01341 (EC 3.1.-.-), no gene assigned.
- glycerol + H+ + prostaglandin E2 -> H2O + prostaglandin-PGE2-1-glyceryl ester in the cytosol. (reversible) (EC 3.1.-.-), no gene assigned.